Pathway: Glycolysis / Gluconeogenesis - Staphylococcus aureus subsp. aureus T0131 (MRSA)
KEGG pathway sut00010
Organism: Staphylococcus aureus subsp. aureus T0131 (MRSA) (Prokaryotes > Bacteria > Bacilli > Staphylococcus)
The steps and any description are KEGG's general ones. This genome's genes are matched to them by orthology.
Class: Metabolism > Carbohydrate metabolism

Glycolysis is the process of converting glucose into pyruvate and generating small amounts of ATP (energy) and NADH (reducing power). It is a central pathway that produces important precursor metabolites: six-carbon compounds of glucose-6P and fructose-6P and three-carbon compounds of glycerone-P, glyceraldehyde-3P, glycerate-3P, phosphoenolpyruvate, and pyruvate. Acetyl-CoA, another important precursor metabolite, is produced by oxidative decarboxylation of pyruvate. When the enzyme genes of this pathway are examined in completely sequenced genomes, the reaction steps of three-carbon compounds from glycerone-P to pyruvate form a conserved core module, which is found in almost all organisms and which sometimes contains operon structures in bacterial genomes. Gluconeogenesis is a synthesis pathway of glucose from noncarbohydrate precursors. It is essentially a reversal of glycolysis with minor variations of alternative paths.

Glycolysis (Embden-Meyerhof pathway), glucose => pyruvate (module M00001, complete in this genome)
Step 1: alpha-D-Glucose => alpha-D-Glucose 6-phosphate. ATP + alpha-D-Glucose <=> ADP + alpha-D-Glucose 6-phosphate (R01786, EC 2.7.1.2). Catalysed by glucokinase: SAT0131_01641.
Step 2: alpha-D-Glucose 6-phosphate <=> D-Fructose 6-phosphate (R13199, EC 5.3.1.9). Catalysed by glucose-6-phosphate isomerase: SAT0131_00995.
Step 3: D-Fructose 6-phosphate => D-Fructose 1,6-bisphosphate. ATP + D-Fructose 6-phosphate <=> ADP + D-Fructose 1,6-bisphosphate (R00756, EC 2.7.1.11). Catalysed by 6-phosphofructokinase 1: SAT0131_01802.
Step 4: D-Fructose 1,6-bisphosphate <=> Glycerone phosphate + D-Glyceraldehyde 3-phosphate (R01068, EC 4.1.2.13). Catalysed by fructose-bisphosphate aldolase, class I: SAT0131_02838; fructose-bisphosphate aldolase, class II: SAT0131_02288.
Step 5: Glycerone phosphate <=> D-Glyceraldehyde 3-phosphate. D-Glyceraldehyde 3-phosphate <=> Glycerone phosphate (R01015, EC 5.3.1.1). Catalysed by triosephosphate isomerase (TIM): SAT0131_00847.
Step 6: D-Glyceraldehyde 3-phosphate <=> 3-Phospho-D-glyceroyl phosphate. D-Glyceraldehyde 3-phosphate + Orthophosphate + NAD+ <=> 3-Phospho-D-glyceroyl phosphate + NADH + H+ (R01061, EC 1.2.1.12, 1.2.1.59). Catalysed by glyceraldehyde 3-phosphate dehydrogenase (phosphorylating): SAT0131_00844; glyceraldehyde-3-phosphate dehydrogenase (NAD(P)+) (phosphorylating): SAT0131_01789. Alternatively: D-Glyceraldehyde 3-phosphate + Orthophosphate + NADP+ <=> 3-Phospho-D-glyceroyl phosphate + NADPH + H+ (R01063, EC 1.2.1.59). Catalysed by glyceraldehyde-3-phosphate dehydrogenase (NAD(P)+) (phosphorylating): SAT0131_01789.
Step 7: 3-Phospho-D-glyceroyl phosphate <=> 3-Phospho-D-glycerate. ATP + 3-Phospho-D-glycerate <=> ADP + 3-Phospho-D-glyceroyl phosphate (R01512, EC 2.7.2.3). Catalysed by phosphoglycerate kinase: SAT0131_00845.
Step 8: 3-Phospho-D-glycerate <=> 2-Phospho-D-glycerate. 2-Phospho-D-glycerate <=> 3-Phospho-D-glycerate (R01518, EC 5.4.2.11, 5.4.2.12). Catalysed by 2,3-bisphosphoglycerate-dependent phosphoglycerate mutase: SAT0131_00408, SAT0131_02608; 2,3-bisphosphoglycerate-independent phosphoglycerate mutase: SAT0131_00848.
Step 9: 2-Phospho-D-glycerate <=> Phosphoenolpyruvate. 2-Phospho-D-glycerate <=> Phosphoenolpyruvate + H2O (R00658, EC 4.2.1.11). Catalysed by enolase 1/2/3: SAT0131_00849.
Step 10: Phosphoenolpyruvate => Pyruvate. ATP + Pyruvate <=> ADP + Phosphoenolpyruvate (R00200, EC 2.7.1.40). Catalysed by pyruvate kinase: SAT0131_01801.

Gluconeogenesis, oxaloacetate => fructose-6P (module M00003, complete in this genome)
Step 1: Oxaloacetate => Phosphoenolpyruvate. ATP + Oxaloacetate <=> ADP + Phosphoenolpyruvate + CO2 (R00341, EC 4.1.1.49). Catalysed by phosphoenolpyruvate carboxykinase (ATP): SAT0131_01905.
Step 2: Phosphoenolpyruvate <=> 2-Phospho-D-glycerate. Reaction R00658 (SAT0131_00849), as in step 9 of module M00001.
Step 3: 2-Phospho-D-glycerate <=> 3-Phospho-D-glycerate. Reaction R01518 (SAT0131_00408, SAT0131_02608, SAT0131_00848), as in step 8 of module M00001.
Step 4: 3-Phospho-D-glycerate <=> 3-Phospho-D-glyceroyl phosphate. Reaction R01512 (SAT0131_00845), as in step 7 of module M00001.
Step 5: 3-Phospho-D-glyceroyl phosphate <=> D-Glyceraldehyde 3-phosphate. Reaction R01061 (SAT0131_00844, SAT0131_01789), as in step 6 of module M00001. Alternatively: Reaction R01063 (SAT0131_01789), as in step 6 of module M00001.
Step 6: D-Glyceraldehyde 3-phosphate <=> Glycerone phosphate. Reaction R01015 (SAT0131_00847), as in step 5 of module M00001.
Step 7: Glycerone phosphate + D-Glyceraldehyde 3-phosphate <=> D-Fructose 1,6-bisphosphate. Reaction R01068 (SAT0131_02838, SAT0131_02288), as in step 4 of module M00001.
Step 8: D-Fructose 1,6-bisphosphate => D-Fructose 6-phosphate. D-Fructose 1,6-bisphosphate + H2O <=> D-Fructose 6-phosphate + Orthophosphate (R00762, EC 3.1.3.11). Catalysed by fructose-1,6-bisphosphatase III: SAT0131_02718.

Pyruvate oxidation, pyruvate => acetyl-CoA (module M00307, complete in this genome)
Step 1: Pyruvate + Thiamin diphosphate => 2-(alpha-Hydroxyethyl)thiamine diphosphate. Pyruvate + Thiamin diphosphate <=> 2-(alpha-Hydroxyethyl)thiamine diphosphate + CO2 (R00014, EC 1.2.4.1). Catalysed by pyruvate dehydrogenase E1 component subunit alpha: SAT0131_01130; pyruvate dehydrogenase E1 component subunit beta: SAT0131_01131.
Step 2: 2-(alpha-Hydroxyethyl)thiamine diphosphate + Enzyme N6-(lipoyl)lysine <=> [Dihydrolipoyllysine-residue acetyltransferase] S-acetyldihydrolipoyllysine + Thiamin diphosphate (R03270, EC 1.2.4.1). Catalysed by pyruvate dehydrogenase E1 component subunit alpha: SAT0131_01130; pyruvate dehydrogenase E1 component subunit beta: SAT0131_01131.
Step 3: [Dihydrolipoyllysine-residue acetyltransferase] S-acetyldihydrolipoyllysine <=> Acetyl-CoA + Enzyme N6-(dihydrolipoyl)lysine. Acetyl-CoA + Enzyme N6-(dihydrolipoyl)lysine <=> CoA + [Dihydrolipoyllysine-residue acetyltransferase] S-acetyldihydrolipoyllysine (R02569, EC 2.3.1.12). Catalysed by pyruvate dehydrogenase E2 component (dihydrolipoyllysine-residue acetyltransferase): SAT0131_01132.
Alternative to steps 1-3: Pyruvate => Acetyl-CoA. Pyruvate + CoA + NAD+ <=> Acetyl-CoA + CO2 + NADH + H+ (R00209, EC 1.2.1.104). Catalysed by pyruvate dehydrogenase E1 component subunit alpha: SAT0131_01130; pyruvate dehydrogenase E1 component subunit beta: SAT0131_01131; dihydrolipoyl dehydrogenase: SAT0131_01134, SAT0131_01612; pyruvate dehydrogenase E2 component (dihydrolipoyllysine-residue acetyltransferase): SAT0131_01132. Alternatively: 2 Reduced ferredoxin + Acetyl-CoA + CO2 + 2 H+ <=> 2 Oxidized ferredoxin + Pyruvate + CoA (R01196, EC 1.2.7.11). Catalysed by 2-oxoglutarate/2-oxoacid ferredoxin oxidoreductase subunit alpha: SAT0131_01345; 2-oxoglutarate/2-oxoacid ferredoxin oxidoreductase subunit beta: SAT0131_01346.
Step 4: Enzyme N6-(dihydrolipoyl)lysine <=> Enzyme N6-(lipoyl)lysine. Enzyme N6-(dihydrolipoyl)lysine + NAD+ <=> Enzyme N6-(lipoyl)lysine + NADH + H+ (R07618, EC 1.8.1.4). Catalysed by dihydrolipoyl dehydrogenase: SAT0131_01134, SAT0131_01612.

Further reactions
alpha-D-Glucose <=> beta-D-Glucose (R01602, EC 5.1.3.3). Catalysed by aldose 1-epimerase: SAT0131_02524.
beta-D-Glucose => beta-D-Glucose 6-phosphate. ATP + beta-D-Glucose <=> ADP + beta-D-Glucose 6-phosphate (R01600, EC 2.7.1.2). Catalysed by glucokinase: SAT0131_01641.
alpha-D-Glucose 6-phosphate <=> beta-D-Glucose 6-phosphate (R02739, EC 5.3.1.9). Catalysed by glucose-6-phosphate isomerase: SAT0131_00995.
alpha-D-Glucose 6-phosphate <=> beta-D-Fructose 6-phosphate (R02740, EC 5.3.1.9). Catalysed by glucose-6-phosphate isomerase: SAT0131_00995.
Acetate => Acetyl-CoA. ATP + Acetate + CoA <=> AMP + Diphosphate + Acetyl-CoA (R00235, EC 6.2.1.1). Catalysed by acetyl-CoA synthetase: SAT0131_01837, SAT0131_02842.
Acetaldehyde <=> Acetate. Acetaldehyde + NAD+ + H2O <=> Acetate + NADH + H+ (R00710, EC 1.2.1.3). Catalysed by aldehyde dehydrogenase (NAD+): SAT0131_00158, SAT0131_02285.
(S)-Lactate <=> Pyruvate. (S)-Lactate + NAD+ <=> Pyruvate + NADH + H+ (R00703, EC 1.1.1.27). Catalysed by L-lactate dehydrogenase: SAT0131_00231, SAT0131_02834.
Ethanol <=> Acetaldehyde. Ethanol + NAD+ <=> Acetaldehyde + NADH + H+ (R00754, EC 1.1.1.1). Catalysed by acetaldehyde dehydrogenase / alcohol dehydrogenase: SAT0131_00138; alcohol dehydrogenase, propanol-preferring: SAT0131_00672.
D-Glucose 1-phosphate <=> alpha-D-Glucose 6-phosphate (R00959, EC 5.4.2.2). Catalysed by phosphoglucomutase: SAT0131_02687.
D-Glucose => alpha-D-Glucose 6-phosphate. Protein N(pi)-phospho-L-histidine + D-Glucose <=> Protein histidine + alpha-D-Glucose 6-phosphate (R02738, EC 2.7.1.199). Catalysed by sugar PTS system EIIA component: SAT0131_01502; maltose/glucose PTS system EIICB component: SAT0131_00233; glucose PTS system EIICBA or EIICB component: SAT0131_00182, SAT0131_02743.
Salicin => Salicin 6-phosphate. Protein N(pi)-phospho-L-histidine + Salicin <=> Protein histidine + Salicin 6-phosphate (R04394, EC 2.7.1.-). Catalysed by sugar PTS system EIIA component: SAT0131_01502.
Salicin 6-phosphate => beta-D-Glucose 6-phosphate. Salicin 6-phosphate + H2O <=> Salicyl alcohol + beta-D-Glucose 6-phosphate (R05134, EC 3.2.1.86). Catalysed by 6-phospho-beta-glucosidase: SAT0131_00260.
Arbutin => Arbutin 6-phosphate. Protein N(pi)-phospho-L-histidine + Arbutin <=> Protein histidine + Arbutin 6-phosphate (R05132, EC 2.7.1.-). Catalysed by sugar PTS system EIIA component: SAT0131_01502.
Arbutin 6-phosphate => beta-D-Glucose 6-phosphate. Arbutin 6-phosphate + H2O <=> Hydroquinone + beta-D-Glucose 6-phosphate (R05133, EC 3.2.1.86). Catalysed by 6-phospho-beta-glucosidase: SAT0131_00260.

Modules complete in this genome
Glycolysis, core module involving three-carbon compounds (M00002)
Gluconeogenesis, oxaloacetate => fructose-6P (M00003)
Glycolysis (Embden-Meyerhof pathway), glucose => pyruvate (M00001)
Pyruvate oxidation, pyruvate => acetyl-CoA (M00307)
